One subsystem of SRR9219993.asm1 (Gibbons-Lab/2021_microbiome_course_data), a genome-scale metabolic model of an organism or community that the file does not name: 4 reactions and 1 gene.
The model file names no subsystems; reactions are grouped by the subsystem or pathway that their identifiers have in BiGG, VMH, KEGG or MetaCyc, so a group may be only a fragment of its pathway.

- Acetamide [extracellular space] → Acetamide [cytosol]. Acetamide transport, extracellular, no gene assigned. MetaNetX MNXR95496.
- Biotin [cytosol] ⇌ Biotin [extracellular space]. Release of biotin across the basolatral membrane, no gene assigned. Rhea 28458, 28459; MetaNetX MNXR96333.
- Isobutanol [cytosol] → Isobutanol [extracellular space]. IBTOLt, no gene assigned.
- Phosphate [cytosol] → Phosphate [extracellular space]. Inorganic phosphate exchange, diffusion, encoded by k141_232_77. Rhea 32823, 32824; MetaNetX MNXR102871.

Subsystem: Transport of unknown mechanism